KBase model GCF_000011225.1: Pyrimidine metabolism
Organism: Malacoplasma penetrans HF-2
28 reactions and 26 genes.
The model file names no subsystems; reactions are grouped by the subsystem or pathway that their identifiers have in BiGG, VMH, KEGG or MetaCyc, so a group may be only a fragment of its pathway.

1. ATP:CMP phosphotransferase, EC 2.7.4.14, 2.7.4.25
   ATP + CMP + H+ <-> ADP + CDP  (cytosol)
   Genes: MYPE_RS01185

2. 2'-Deoxycytidine diphosphate:oxidized-thioredoxin 2'-oxidoreductase, EC 1.17.4.1
   CDP + trdrd -> H2O + dCDP + trdox  (cytosol)
   Genes: MYPE_RS00440 and MYPE_RS00435 and MYPE_RS00430

3. ATP:dCMP phosphotransferase, EC 2.7.4.14, 2.7.4.25
   ATP + H+ + dCMP <-> ADP + dCDP  (cytosol)
   Genes: MYPE_RS01185

4. NADPH:oxidized-thioredoxin oxidoreductase, EC 1.6.4.5, 1.8.1.9
   NADPH + H+ + trdox <-> NADP + trdrd  (cytosol)
   Genes: MYPE_RS04795 and MYPE_RS00735

5. 2'-Deoxyuridine 5'-triphosphate:oxydized-thioredoxin 2'-oxidoreductase, EC 1.17.4.2
   CTP + trdrd -> H2O + dCTP + trdox  (cytosol)
   Genes: MYPE_RS02590

6. 2'-Deoxyuridine 5'-triphosphate:oxydized-thioredoxin 2'-oxidoreductase, EC 1.17.4.2
   UTP + trdrd -> H2O + dUTP + trdox  (cytosol)
   Genes: MYPE_RS02590

7. dUTP nucleotidohydrolase, EC 3.6.1.19, 3.6.1.23
   H2O + dUTP -> PPi + 2 H+ + dUMP  (cytosol)
   Genes: MYPE_RS00505

8. ATP:deoxyuridine 5'-phosphotransferase, EC 2.7.1.21
   ATP + Deoxyuridine <-> ADP + H+ + dUMP  (cytosol)
   Genes: MYPE_RS05275

9. 5,10-Methylenetetrahydrofolate:dUMP C-methyltransferase, EC 2.1.1.45
   5-10-Methylenetetrahydrofolate + dUMP -> dTMP + Dihydrofolate  (cytosol)
   Genes: MYPE_RS03565

10. ATP:thymidine 5'-phosphotransferase, EC 2.7.1.21
   ATP + Thymidine <-> ADP + H+ + dTMP  (cytosol)
   Genes: MYPE_RS05275

11. ATP:dTMP phosphotransferase, EC 2.7.4.12, 2.7.4.13, 2.7.4.9
   ATP + H+ + dTMP <-> ADP + dTDP  (cytosol)
   Genes: MYPE_RS04200

12. 2'-Deoxyuridine 5'-diphosphate:oxidized-thioredoxin 2'-oxidoreductase, EC 1.17.4.1
   UDP + trdrd -> H2O + dUDP + trdox  (cytosol)
   Genes: MYPE_RS00440 and MYPE_RS00435 and MYPE_RS00430

13. Orotidine-5'-phosphate:diphosphate phospho-alpha-D-ribosyl-transferase, EC 2.4.2.10
   PRPP + Orotate -> PPi + H+ + Orotidylic acid  (cytosol)
   Genes: MYPE_RS04050

14. orotidine-5'-phosphate carboxy-lyase (UMP-forming), EC 4.1.1.23
   H+ + Orotidylic acid -> CO2 + UMP  (cytosol)
   Genes: MYPE_RS04055

15. UTP:uridine 5'-phosphotransferase, EC 2.7.1.48
   UDP + H+ + UMP -> UTP + Uridine  (cytosol)

16. UTP:L-glutamine amido-ligase (ADP-forming), EC 6.3.4.2
   H2O + ATP + L-Glutamine + UTP -> ADP + Phosphate + L-Glutamate + CTP + 2 H+  (cytosol)
   Genes: MYPE_RS00260

17. UTP:ammonia ligase(ADP-forming), EC 6.3.4.2
   ATP + NH3 + UTP <-> ADP + Phosphate + CTP + 2 H+  (cytosol)
   Genes: MYPE_RS00260

18. Uridine:phosphate alpha-D-ribosyltransferase, EC 2.4.2.2, 2.4.2.3
   Phosphate + Uridine <-> Uracil + Ribose 1-phosphate  (cytosol)
   Genes: MYPE_RS00530

19. uracil hydro-lyase (adding D-ribose 5-phosphate;pseudouridine-5'-phosphate-forming), EC 3.2.-.-, 4.2.1.70
   Uracil + ribose-5-phosphate -> H2O + Pseudouridine 5'-phosphate  (cytosol)
   Genes: (MYPE_RS04990 and MYPE_RS04770) or (MYPE_RS00065 and MYPE_RS00670)

20. UMP:diphosphate phospho-alpha-D-ribosyltransferase, EC 2.4.2.9
   Uracil + PRPP -> PPi + H+ + UMP  (cytosol)
   Genes: MYPE_RS05265 and MYPE_RS04080

21. deoxyuridine:orthophosphate 2-deoxy-D-ribosyltransferase, EC 2.4.2.1, 2.4.2.23, 2.4.2.3
   Phosphate + Deoxyuridine <-> Uracil + deoxyribose-1-phosphate  (cytosol)
   Genes: MYPE_RS00525 or MYPE_RS00530

22. Cytidine:orthophosphate alpha-D-ribosyltransferase, EC 2.4.2.2
   Phosphate + Cytidine <-> Cytosine + Ribose 1-phosphate  (cytosol)
   Genes: MYPE_RS00530

23. (S)-Dihydroorotate amidohydrolase, EC 3.5.2.3
   H2O + S-Dihydroorotate <-> H+ + N-Carbamoyl-L-aspartate  (cytosol)
   Genes: MYPE_RS04070 and MYPE_RS02045

24. ITP:cytidine 5'-phosphotransferase, EC 2.7.1.48
   ITP + Cytidine <-> CMP + H+ + IDP  (cytosol)
   Genes: MYPE_RS01185

25. Carbamoyl-phosphate:L-aspartate carbamoyltransferase, EC 2.1.3.2
   L-Aspartate + Carbamoylphosphate -> Phosphate + H+ + N-Carbamoyl-L-aspartate  (cytosol)
   Genes: MYPE_RS04075

26. Deoxycytidine aminohydrolase, EC 3.5.4.14, 3.5.4.5
   H2O + H+ + Deoxycytidine -> NH3 + Deoxyuridine  (cytosol)
   Genes: MYPE_RS00535

27. Cytidine aminohydrolase, EC 3.5.4.5
   H2O + H+ + Cytidine -> NH3 + Uridine  (cytosol)
   Genes: MYPE_RS00535

28. CTP diphosphohydrolase (diphosphate-forming), EC 3.6.1.-, 3.6.1.65, 3.6.1.8
   PPi + CMP + 2 H+ -> H2O + CTP  (cytosol)

Genes: MYPE_RS01185, MYPE_RS02590, MYPE_RS04055, MYPE_RS04050, MYPE_RS04070, MYPE_RS02045, MYPE_RS05275, MYPE_RS04990, MYPE_RS04770, MYPE_RS00065, MYPE_RS00670, MYPE_RS05265, MYPE_RS04080, MYPE_RS00260, MYPE_RS04075, MYPE_RS00530, MYPE_RS00535, MYPE_RS00440, MYPE_RS00435, MYPE_RS00430, MYPE_RS00525, MYPE_RS00505, MYPE_RS04200, MYPE_RS04795, MYPE_RS00735, MYPE_RS03565